Oscillatoria-nigro-viridis (paromita98/RECONSTRUCTION-OF-GENOME-SCALE-METABOLIC-MODEL): D-arabinose degradation I
Organism: an organism or community that the file does not name
3 reactions and 4 genes.

- H2O + NAD + Glycolaldehyde ⇌ 2 H+ + NADH + Glycolate in the cytosol. glycolaldehyde:NAD+ oxidoreductase (EC 1.2.1.21), encoded by NC_019729_1_153372_151996 or NC_019729_1_3263747_3262245 or NC_019729_1_976207_977715.
- L-Fuculose1-phosphate ⇌ Glycerone-phosphate + L-Lactaldehyde in the cytosol. L-Fuculose-1-phosphate lactaldehyde-lyase (EC 4.1.2.17), encoded by NC_019729_1_4736478_4737215.
- H2O + NAD + L-Lactaldehyde → 2 H+ + NADH + L-Lactate in the cytosol. (S)-lactaldehyde:NAD+ oxidoreductase (EC 1.2.1.21), encoded by NC_019729_1_153372_151996 or NC_019729_1_3263747_3262245 or NC_019729_1_976207_977715.